# Cardiolipin Biosynthesis CL(18:4(6Z,9Z,12Z,15Z)/18:2(9Z,12Z)/22:5(7Z,10Z,13Z,16Z,19Z)/20:5(5Z,8Z,11Z,14Z,17Z)) (SMP0220004)

Organism: Homo sapiens
Category: Metabolite Pathway / Metabolic

## Description
Cardiolipin (CL) is an important component of the inner mitochondrial membrane where it constitutes about 20% of the total lipid composition. It is essential for the optimal function of numerous enzymes that are involved in mitochondrial energy metabolism (Wikipedia). Cardiolipin biosynthesis occurs mainly in the mitochondria, but there also exists an alternative synthesis route for CDP-diacylglycerol that takes place in the endoplasmic reticulum. This second route may supplement this pathway. All membrane-localized enzymes are coloured dark green in the image. First, dihydroxyacetone phosphate (or glycerone phosphate) from glycolysis is used by the cytosolic enzyme glycerol-3-phosphate dehydrogenase [NAD(+)] to synthesize sn-glycerol 3-phosphate. Second, the mitochondrial outer membrane enzyme glycerol-3-phosphate acyltransferase esterifies an acyl-group to the sn-1 position of sn-glycerol 3-phosphate to form 1-acyl-sn-glycerol 3-phosphate (lysophosphatidic acid or LPA). Third, the enzyme 1-acyl-sn-glycerol-3-phosphate acyltransferase converts LPA into phosphatidic acid (PA or 1,2-diacyl-sn-glycerol 3-phosphate) by esterifying an acyl-group to the sn-2 position of the glycerol backbone. PA is then transferred to the inner mitochondrial membrane to continue cardiolipin synthesis. Fourth, magnesium-dependent phosphatidate cytidylyltransferase catalyzes the conversion of PA into CDP-diacylglycerol. Fifth, CDP-diacylglycerol--glycerol-3-phosphate 3-phosphatidyltransferase synthesizes phosphatidylglycerophosphate (PGP). Sixth, phosphatidylglycerophosphatase and protein-tyrosine phosphatase dephosphorylates PGP to form phosphatidylglycerol (PG). Last, cardiolipin synthase catalyzes the synthesis of cardiolipin by transferring a phosphatidyl group from a second CDP-diacylglycerol to PG. It requires a divalent metal cation cofactor.

## Reactions among these elements
1. Dihydroxyacetone phosphate + NADH => Glycerol 3-phosphate + NAD; catalysed by Glycerol-3-phosphate dehydrogenase [NAD(+)], cytoplasmic (GPD1)
2. Stearidonoyl-CoA + Glycerol 3-phosphate => Coenzyme A + LysoPA(18:4(6Z,9Z,12Z,15Z)/0:0); catalysed by Glycerol-3-phosphate acyltransferase (GPAM)

## Proteins
Glycerol-3-phosphate dehydrogenase [NAD(+)], cytoplasmic (GPD1, P21695); 1-Acyl-sn-glycerol-3-phosphate acyltransferase epsilon (AGPAT5, Q9NUQ2); Phosphatidate cytidylyltransferase 2 (CDS2, O95674); CDP-diacylglycerol--glycerol-3-phosphate 3-phosphatidyltransferase, mitochondrial (PGS1, Q32NB8); Phosphatidylglycerophosphatase and protein-tyrosine phosphatase 1 (PTPMT1, Q8WUK0); Cardiolipin synthase (CRLS1, Q9UJA2); Glycerol-3-phosphate acyltransferase

## Genes in the diagram
GPAM

## Metabolites
Coenzyme A; Cytidine monophosphate; Cytidine triphosphate; Dihydroxyacetone phosphate; Glycerol 3-phosphate; Hydrogen Ion; Linoleoyl-CoA; LysoPA(18:4(6Z,9Z,12Z,15Z)/0:0); NAD; NADH; PA(18:4(6Z,9Z,12Z,15Z)/18:2(9Z,12Z)); PG(16:0/16:0); Phosphate; Pyrophosphate; Stearidonoyl-CoA; Water

## References
PMID 16678169, PMID 21173190, PMID 22409430, PMID 18238778, PMID 24549054, PMID 7772607, PMID 14702039, PMID 17974005